One subsystem of phaeogem Ectocarpus sp6 SP, a genome-scale metabolic model of Ectocarpus: 3 reactions and 5 genes.

1. UTP:ammonia ligase(ADP-forming)
   ATP + UTP + L-glutamine + H2O → 2 H+ + ADP + phosphate + CTP + L-glutamate  (cytosol)
   Genes: (Ecto_sp6_S_contig78_16894_1) or (Ecto_sp6_S_contig74_16556_1) or (Ecto_sp6_S_contig7_15890_1) or (Ecto_sp6_S_contig2_5990_1)

2. ATP diphosphohydrolase (phosphate-forming)
   2 H2O + CTP → 2 H+ + 2 phosphate + CMP  (cytosol)
   Genes: Ecto_sp6_S_contig24_7489_1

3. UTP diphosphohydrolase
   2 H2O + UTP → 2 H+ + 2 phosphate + UMP  (cytosol)
   Genes: Ecto_sp6_S_contig24_7489_1

Genes: Ecto_sp6_S_contig78_16894_1, Ecto_sp6_S_contig74_16556_1, Ecto_sp6_S_contig7_15890_1, Ecto_sp6_S_contig2_5990_1, Ecto_sp6_S_contig24_7489_1

Subsystem: UTP and CTP dephosphorylation II